Mada85 (Talon-Jost/SynCom): ammonia assimilation cycle III
Organism: an organism or community that the file does not name
5 reactions and 5 genes.

1. D-Glutamine amidohydrolase, EC 3.5.1.38, 3.5.1.2
   H2O + D-Glutamine => NH3 + D-Glutamate  (cytosol)
   Genes: gnl_DSMZ_unitig_0_quiver_consensus_1519761_1520339 and gnl_DSMZ_unitig_0_quiver_consensus_1910812_1910180 and gnl_DSMZ_unitig_0_quiver_consensus_233039_233695

2. glutamine synthetase, putative, EC 6.3.1.2
   NH3 + ATP + Undecaprenyl-diphospho-N-acetylmuramoyl-(N-acetylglucosamine)-L-alanyl-D-glutamyl-L-lysyl-D-alanyl-D-alanine => Phosphate + H+ + ADP + Undecaprenyl-diphospho-N-acetylmuramoyl-(N-acetylglucosamine)-L-alanyl-D-glutaminyl-L-lysyl-D-alanyl-D-alanine  (cytosol)
   Genes: gnl_DSMZ_unitig_0_quiver_consensus_1327384_1325972 or gnl_DSMZ_unitig_0_quiver_consensus_1918864_1917548

3. glutamine synthetase, putative, EC 6.3.1.2
   NH3 + ATP + Undecaprenyl-diphospho-N-acetylmuramoyl--N-acetylglucosamine-L-ala-D-glu-meso-2-6-diaminopimeloyl-D-ala-D-ala => Phosphate + H+ + ADP + Undecaprenyl-diphospho-N-acetylmuramoyl-(N-acetylglucosamine)-L-alanyl-D-glutaminyl-meso-2,6-diaminopimeloyl-D-alanyl-D-alanine  (cytosol)
   Genes: gnl_DSMZ_unitig_0_quiver_consensus_1327384_1325972 or gnl_DSMZ_unitig_0_quiver_consensus_1918864_1917548

4. L-Glutamate:ammonia ligase (ADP-forming), EC 6.3.1.2
   NH3 + ATP + L-Glutamate => Phosphate + H+ + ADP + L-Glutamine  (cytosol)
   Genes: gnl_DSMZ_unitig_0_quiver_consensus_1327384_1325972 or gnl_DSMZ_unitig_0_quiver_consensus_1918864_1917548

5. L-Glutamine amidohydrolase, EC 3.5.1.38, 3.5.1.2
   H2O + L-Glutamine => NH3 + L-Glutamate  (cytosol)
   Genes: gnl_DSMZ_unitig_0_quiver_consensus_1519761_1520339 and gnl_DSMZ_unitig_0_quiver_consensus_1910812_1910180 and gnl_DSMZ_unitig_0_quiver_consensus_233039_233695

Genes: gnl_DSMZ_unitig_0_quiver_consensus_1327384_1325972, gnl_DSMZ_unitig_0_quiver_consensus_1918864_1917548, gnl_DSMZ_unitig_0_quiver_consensus_1519761_1520339, gnl_DSMZ_unitig_0_quiver_consensus_1910812_1910180, gnl_DSMZ_unitig_0_quiver_consensus_233039_233695